Aminosugar metabolism in an organism or community that the file does not name
Subsystem of MegaModel for ASV00004 from 2 GCFs (ModelSEED/ProjectNotebooks), a genome-scale metabolic model of an organism or community that the file does not name. It holds 3 reactions and 4 genes.
The model file names no subsystems; reactions are grouped by the subsystem or pathway that their identifiers have in BiGG, VMH, KEGG or MetaCyc, so a group may be only a fragment of its pathway.

reaction | equation | compartment | EC | gene rule | PMID
UACMAMAT: beta-1,4-N-acetylmannosaminyltransferase | UDP-N-acetyl-D-mannosamine + Undecaprenyl diphospho N-acetyl-glucosamine <=> N-Acetyl-beta-D-mannosaminyl-1,4-N-acetyl-D- glucosaminyldiphosphoundecaprenol + H+ + UDP | cytosol | 2.4.1.187 | g.3735.peg.1138 | -
UAG2EMA: UDP-N-acetyl-D-glucosamine 2-epimerase (Hydrolysis) | H2O + UDP-N-acetyl-alpha-D-glucosamine(2-) <=> N-acetyl-D-mannosamine + H+ + UDP | cytosol | 3.2.1.183, 5.1.3.14, 5.1.3.7 | g.3735.peg.1566 | -
UAGCVT_r: UDP-N-acetylglucosamine 1-carboxyvinyltransferase (EC 2.5.1.7) | Phosphoenolpyruvate + UDP-N-acetyl-alpha-D-glucosamine(2-) <=> UDP-N-acetyl-3-O-(1-carboxyvinyl)-D-glucosamine + phosphate | cytosol | 2.5.1.7 | g.3735.peg.660 or g.3735.peg.1727 | -

Genes: g.3735.peg.1138, g.3735.peg.1566, g.3735.peg.660, g.3735.peg.1727